Histidine metabolism in Staphylococcus epidermidis NIHLM018
Subsystem of AGORA2 Staphylococcus epidermidis NIHLM018, a genome-scale metabolic model of Staphylococcus epidermidis NIHLM018, version 2.01. It holds 13 reactions and 18 genes.

1. ATP phosphoribosyltransferase (ATPPRT), EC 2.4.2.17
   ATP + 5-Phospho-alpha-D-ribose 1-diphosphate => Diphosphate + 1-(5-Phosphoribosyl)-ATP  (cytosol)
   Genes: 979215.3.1333_2.peg
   MetaNetX MNXR68424

2. phosphoribosyl-ATP pyrophosphatase (PRATPP), EC 3.6.1.31
   H2O + 1-(5-Phosphoribosyl)-ATP => H+ + Diphosphate + 1-(5-Phosphoribosyl)-AMP  (cytosol)
   Genes: 979215.3.1340_5_4.peg
   MetaNetX MNXR4426

3. phosphoribosyl-AMP cyclohydrolase (PRAMPC), EC 3.5.4.19
   H2O + 1-(5-Phosphoribosyl)-AMP => 1-(5-Phosphoribosyl)-5-[(5-phosphoribosylamino)methylideneamino]imidazole-4-carboxamide  (cytosol)
   Genes: 979215.3.1340_5_4.peg
   MetaNetX MNXR4424

4. 1-(5-phosphoribosyl)-5-[(5-phosphoribosylamino)methylideneamino)imidazole-4-carboxamide isomerase (PRMICI), EC 5.3.1.16
   1-(5-Phosphoribosyl)-5-[(5-phosphoribosylamino)methylideneamino]imidazole-4-carboxamide <=> 5-[(5-phospho-1-deoxyribulos-1-ylamino)methylideneamino]-1-(5-phosphoribosyl)imidazole-4-carboxamide  (cytosol)
   Genes: 979215.3.1338_6.peg
   MetaNetX MNXR4439

5. Imidazole-glycerol-3-phosphate synthase (IG3PS), EC 2.4.2.-
   L-glutamine + 5-[(5-phospho-1-deoxyribulos-1-ylamino)methylideneamino]-1-(5-phosphoribosyl)imidazole-4-carboxamide => 5-Amino-1-(5-Phospho-D-ribosyl)imidazole-4-carboxamide + D-erythro-1-(Imidazol-4-yl)glycerol 3-phosphate + L-glutamate + H+  (cytosol)
   Genes: 979215.3.1337_7.peg
   MetaNetX MNXR31741

6. imidazoleglycerol-phosphate dehydratase (IGPDH), EC 4.2.1.19
   D-erythro-1-(Imidazol-4-yl)glycerol 3-phosphate => H2O + 3-(Imidazol-4-yl)-2-oxopropyl phosphate  (cytosol)
   Genes: 979215.3.1336_8.peg
   MetaNetX MNXR3090

7. formimidoylglutamase (FGLU), EC 3.5.3.8
   N-Formimidoyl-L-glutamate + H2O + H+ => Formamide + L-glutamate  (cytosol)
   Genes: HMPREF9979_RS07760 or HMPREF9979_RS01235
   MetaNetX MNXR33152

8. histidinol dehydrogenase (HISTD), EC 1.1.1.23
   H2O + L-Histidinol + 2 NAD+ => 3 H+ + L-histidine + 2 NADH  (cytosol)
   Genes: 979215.3.1335_15.peg
   MetaNetX MNXR2968

9. L-histidinol:NAD+ oxidoreductase (HISTDOX)
   L-Histidinol + NAD+ <=> H+ + L-Histidinal + NADH  (cytosol)
   Genes: (WP_002470285.1 or HMPREF9979_RS05150) or (WP_002470285.1 or HMPREF9979_RS05150)
   MetaNetX MNXR58251

10. L-histidinal:NAD+ oxidoreductase (HISTLOX)
   H2O + L-Histidinal + NAD+ => 2 H+ + L-histidine + NADH  (cytosol)
   Genes: (HMPREF9979_RS05150 or WP_002470285.1) or (HMPREF9979_RS05150 or WP_002470285.1)
   MetaNetX MNXR59227

11. Imidazole Acetaldeyde Dehydrogenase (IMACTD), EC 1.2.1.3
   H2O + imidazole-4-acetaldehyde + NAD+ => 2 H+ + imidazol-4-ylacetate + NADH  (cytosol)
   Genes: EQW00_RS04095 or EQW00_RS02325 or EQW00_RS04705 or HMPREF9979_RS03220 or HMPREF9979_RS04755 or WP_002501779.1
   Rhea 31062; KEGG R04065; MetaNetX MNXR95745

12. iad[c] amidohydrolase (INHINDH), EC 3.5.1.4
   H2O + Indole-3-acetamide => indole-3-acetate + Ammonium  (cytosol)
   Genes: HMPREF9979_RS04655
   MetaNetX MNXR81679

13. N-Formyl-L-aspartate amidohydrolase (NFASPAH)
   H2O + N-Formyl-L-aspartate <=> L-aspartate + Formate  (cytosol)
   Genes: HMPREF9979_RS04765